Purine catabolism in Ruminococcaceae nov ERR1022452
Subsystem of AGORA2 Ruminococcaceae nov ERR1022452, a genome-scale metabolic model of Ruminococcaceae nov ERR1022452, version 2.01. It holds 7 reactions and 4 genes.

reaction | equation | compartment | EC | gene rule | PMID
5AIZCDC: 5aizc decarboxylase | 5-amino-1-(5-phospho-D-ribosyl)imidazole-4-carboxylate + H+ → 5-amino-1-(5-phospho-D-ribosyl)imidazole + CO2 | cytosol | 4.1.1.21 | (ERR1022452.contigs.RAST.CDS.1302 and unknown gene) or ERR1022452.contigs.RAST.CDS.1302 | -
PUNP2: Purine-Nucleoside Phosphorylase (Deoxyadenosine) | 2-deoxyadenosine + phosphate ⇌ 2-Deoxy-D-ribose 1-phosphate + Adenine | cytosol | 2.4.2.1 | ERR1022452.contigs.RAST.CDS.2253 | -
PUNP4: Purine-Nucleoside Phosphorylase (Deoxyguanosine) | Deoxyguanosine + phosphate ⇌ 2-Deoxy-D-ribose 1-phosphate + Guanine | cytosol | 2.4.2.1, 2.4.2.4 | ERR1022452.contigs.RAST.CDS.2253 | -
PUNP6: Purine-Nucleoside Phosphorylase (Deoxyinosine) | Deoxyinosine + phosphate ⇌ 2-Deoxy-D-ribose 1-phosphate + Hypoxanthine | cytosol | 2.4.2.1, 2.4.2.4 | ERR1022452.contigs.RAST.CDS.2253 | -
PUNP5: Purine-Nucleoside Phosphorylase (Inosine) | Inosine + phosphate ⇌ Hypoxanthine + alpha-D-Ribose 1-phosphate | cytosol | 2.4.2.1, 2.4.2.15 | ERR1022452.contigs.RAST.CDS.2253 | -
PUNP3: Purine-Nucleoside Phosphorylase (Guanosine) | Guanosine + phosphate ⇌ Guanine + alpha-D-Ribose 1-phosphate | cytosol | 2.4.2.1, 2.4.2.15 | ERR1022452.contigs.RAST.CDS.2253 | -
XPPTr: Xanthine phosphoribosyltransferase, reversible | Diphosphate + Xanthosine 5-phosphate ⇌ 5-Phospho-alpha-D-ribose 1-diphosphate + Xanthine | cytosol | 2.4.2.22, 2.4.2.8 | ERR1022452.contigs.RAST.CDS.2263 or ERR1022452.contigs.RAST.CDS.2218 | -

Genes: ERR1022452.contigs.RAST.CDS.1302, ERR1022452.contigs.RAST.CDS.2253, ERR1022452.contigs.RAST.CDS.2263, ERR1022452.contigs.RAST.CDS.2218